One subsystem of KBase model GCF_000317615.1, a genome-scale metabolic model of Dactylococcopsis salina PCC 8305: 5 reactions and 3 genes.
The model file names no subsystems; reactions are grouped by the subsystem or pathway that their identifiers have in BiGG, VMH, KEGG or MetaCyc, so a group may be only a fragment of its pathway.

1. propanoyl-CoA:formate C-propanoyltransferase, EC 2.3.1.-, 2.3.1.54
   CoA + 2-Oxobutyrate <=> Formate + Propionyl-CoA  (cytosol)
   Genes: DACSA_RS08760

2. Propanoate:CoA ligase (ADP-forming), EC 6.2.1.13
   ATP + CoA + Propionate <=> ADP + Phosphate + Propionyl-CoA  (cytosol)
   Genes: DACSA_RS05155

3. ATP:propanoate adenylyltransferase, EC 6.2.1.1, 6.2.1.17
   PPi + Propionyladenylate => ATP + Propionate  (cytosol)
   Genes: DACSA_RS05155

4. ATP:propanoate phosphotransferase, EC 2.7.2.1, 2.7.2.15
   ATP + Propionate <=> ADP + Propionyl phosphate  (cytosol)
   Genes: DACSA_RS11230

5. Propionyladenylate:CoA propionyltransferase, EC 6.2.1.1, 6.2.1.17
   CoA + Propionyladenylate => AMP + H+ + Propionyl-CoA  (cytosol)
   Genes: DACSA_RS05155

Genes: DACSA_RS08760, DACSA_RS05155, DACSA_RS11230

Subsystem: Propanoate metabolism